Organism: Mus musculus
Category: Metabolic
Propagated by homology from PW032958

Summary
A triglyceride (TG, triacylglycerol, TAG, or triacylglyceride) is an ester derived from glycerol and three fatty acids. Triglycerides are the main constituents of body fat in humans and other animals, as well as vegetable fat. They are also present in the blood to enable the bidirectional transference of adipose fat and blood glucose from the liver, and are a major component of human skin oils (Wikipedia). De novo biosynthesis of triglycerides is also known as the phosphatidic acid pathway, and it is mainly associated with the liver and adipose tissue. All membrane-localized enzymes are coloured dark green in the image. First, dihydroxyacetone phosphate (or glycerone phosphate) from glycolysis is used by the cytosolic enzyme glycerol-3-phosphate dehydrogenase [NAD(+)] to synthesize sn-glycerol 3-phosphate. Second, the mitochondrial outer membrane enzyme glycerol-3-phosphate acyltransferase esterifies an acyl-group to the sn-1 position of sn-glycerol 3-phosphate to form 1-acyl-sn-glycerol 3-phosphate (lysophosphatidic acid or LPA). The next three steps are localized to the endoplasmic reticulum membrane. The enzyme 1-acyl-sn-glycerol-3-phosphate acyltransferase converts LPA into phosphatidic acid (1,2-diacyl-sn-glycerol 3-phosphate) by esterifying an acyl-group to the sn-2 position of the glycerol backbone. Next, magnesium-dependent phosphatidate phosphatase catalyzes the conversion of phosphatidic acid into diacylglycerol. Last, the enzyme diacylglycerol O-acyltransferase synthesizes triacylglycerol from diacylglycerol and a fatty acyl-CoA.

Reactions
1. NADH + Dihydroxyacetone phosphate + Hydrogen Ion => NAD + Glycerol 3-phosphate; catalyst: Glycerol-3-phosphate dehydrogenase [NAD(+)], cytoplasmic (Gpd1)
2. Decanoyl-CoA + Glycerol 3-phosphate => Coenzyme A + LPA(10:0/0:0); catalyst: Glycerol-3-phosphate acyltransferase 1, mitochondrial (Gpam)
3. Transport: LPA(10:0/0:0) [Mitochondrial Outer Membrane] => LPA(10:0/0:0) [Endoplasmic Reticulum Membrane]
4. Anteisopentacosanoyl-CoA + LPA(10:0/0:0) => Coenzyme A + PA(10:0/a-25:0); catalyst: 1-acyl-sn-glycerol-3-phosphate acyltransferase beta (Agpat2)
5. Water + PA(10:0/a-25:0) => DG(10:0/a-25:0/0:0) + Phosphate; catalyst: Phosphatidate phosphatase LPIN1 (Lpin1)
6. Isooctadecanoyl-CoA + DG(10:0/a-25:0/0:0) => Coenzyme A + TG(10:0/a-25:0/i-18:0); catalyst: Diacylglycerol O-acyltransferase 1 (Dgat1)

Linked pathways
Glycolysis via Dihydroxyacetone phosphate

Proteins
Diacylglycerol O-acyltransferase 1 (Dgat1, Q9Z2A7); Glycerol-3-phosphate acyltransferase 1, mitochondrial (Gpam, Q61586); Phosphatidate phosphatase LPIN1 (Lpin1, Q91ZP3); 1-acyl-sn-glycerol-3-phosphate acyltransferase beta (Agpat2, Q8K3K7); Glycerol-3-phosphate dehydrogenase [NAD(+)], cytoplasmic (Gpd1, P13707)

Metabolites
Anteisopentacosanoyl-CoA; Coenzyme A; DG(10:0/a-25:0/0:0); Decanoyl-CoA; Dihydroxyacetone phosphate; Glycerol 3-phosphate; Hydrogen Ion; Isooctadecanoyl-CoA; LPA(10:0/0:0); NAD; NADH; PA(10:0/a-25:0); Phosphate; TG(10:0/a-25:0/i-18:0); Water

References
PMID 8944226

Pathway: De Novo Triacylglycerol Biosynthesis TG(10:0/a-25:0/i-18:0) (SMP0101529, PW102569)